Idiomarina loihiensis L2TR SEED model (ModelSEED/ProjectNotebooks): Glutamine, Glutamate, Aspartate and Asparagine Biosynthesis
Organism: Idiomarina loihiensis L2TR
10 reactions and 11 genes.

1. L-aspartate:L-glutamine amido-ligase (AMP-forming), EC 6.3.5.4
   H2O + ATP + L-Aspartate + L-Glutamine => PPi + AMP + L-Glutamate + L-Asparagine  (cytosol)
   Genes: peg.1101

2. L-Glutamate:NADP+ oxidoreductase (transaminating), EC 1.4.1.13
   NADP + 2 L-Glutamate <=> NADPH + 2-Oxoglutarate + L-Glutamine + H+  (cytosol)
   Genes: peg.1113 and peg.1114

3. L-Glutamate:NAD+ oxidoreductase (deaminating), EC 1.4.1.2
   H2O + NAD + L-Glutamate <=> NADH + NH3 + 2-Oxoglutarate + H+  (cytosol)
   Genes: peg.1480

4. L-Aspartate:2-oxoglutarate aminotransferase, EC 2.6.1.1
   2-Oxoglutarate + L-Aspartate <=> L-Glutamate + Oxaloacetate  (cytosol)
   Genes: peg.1690

5. L-Glutamate:ammonia ligase (ADP-forming), EC 6.3.1.2
   ATP + NH3 + L-Glutamate => ADP + Phosphate + L-Glutamine + H+  (cytosol)
   Genes: peg.2424

6. L-Glutamine amidohydrolase, EC 3.5.1.2
   H2O + L-Glutamine => NH3 + L-Glutamate  (cytosol)
   Genes: peg.436

7. L-Glutamate racemase, EC 5.1.1.3
   L-Glutamate <=> D-Glutamate  (cytosol)
   Genes: peg.976

8. L-Glutamate:ferredoxin oxidoreductase (transaminating), EC 1.4.7.1
   2 L-Glutamate + 2 Oxidizedferredoxin <=> 2-Oxoglutarate + L-Glutamine + 2 H+ + 2 Reducedferredoxin  (cytosol)
   Genes: peg.2565

9. L-Asparagine amidohydrolase, EC 3.5.1.1
   H2O + L-Asparagine => NH3 + L-Aspartate  (cytosol)
   Genes: peg.1557

10. L-Aspartate:ammonia ligase (AMP-forming), EC 6.3.1.1
   ATP + NH3 + L-Aspartate => PPi + AMP + L-Asparagine  (cytosol)
   Genes: peg.986